Purine synthesis in Trabulsiella guamensis ATCC 49490
Subsystem of AGORA 1.03 Trabulsiella guamensis ATCC 49490, a genome-scale metabolic model of Trabulsiella guamensis ATCC 49490. It holds 13 reactions and 14 genes.

1. adenylsuccinate lyase (ADSL1r), EC 4.3.2.2
   N6-(1,2-Dicarboxyethyl)-AMP <-> AMP + Fumarate  (cytosol)
   Genes: (g.244739.CDS.617 or g.244739.CDS.2163) or (g.244739.CDS.2163 or g.244739.CDS.617)

2. adenylosuccinate lyase (ADSL2r), EC 4.3.2.2
   (S)-2-[5-Amino-1-(5-phospho-D-ribosyl)imidazole-4-carboxamido]succinate <-> 5-Amino-1-(5-Phospho-D-ribosyl)imidazole-4-carboxamide + Fumarate  (cytosol)
   Genes: (g.244739.CDS.617 or g.244739.CDS.2163) or (g.244739.CDS.617 or g.244739.CDS.2163)

3. Phosphoribosylaminoimidazolecarboxamide Formyltransferase (AICART), EC 2.1.2.3
   10-Formyltetrahydrofolate + 5-Amino-1-(5-Phospho-D-ribosyl)imidazole-4-carboxamide <-> 5-Formamido-1-(5-phospho-D-ribosyl)imidazole-4-carboxamide + 5,6,7,8-Tetrahydrofolate  (cytosol)
   Genes: g.244739.CDS.3271 and g.244739.CDS.3271

4. IMP Cyclohydrolase (IMPC), EC 2.1.2.3, 3.5.4.10
   H2O + IMP <-> 5-Formamido-1-(5-phospho-D-ribosyl)imidazole-4-carboxamide  (cytosol)
   Genes: g.244739.CDS.3271 and g.244739.CDS.3271

5. Glutamine Phosphoribosyldiphosphate Amidotransferase (GLUPRT), EC 2.4.2.14
   L-glutamine + H2O + 5-Phospho-alpha-D-ribose 1-diphosphate -> L-glutamate(1-) + Diphosphate + 5-Phospho-beta-D-ribosylamine  (cytosol)
   Genes: g.244739.CDS.2297 or g.244739.CDS.470

6. phosphoribosylglycinamide synthetase (PRAGS)
   ATP + Glycine + 5-Phospho-beta-D-ribosylamine -> ADP + N1-(5-Phospho-D-ribosyl)glycinamide + H+ + phosphate  (cytosol)
   Genes: g.244739.CDS.3612

7. phosphoribosylglycinamide formyltransferase, irreversible (GARFTi)
   10-Formyltetrahydrofolate + N1-(5-Phospho-D-ribosyl)glycinamide -> N2-Formyl-N1-(5-phospho-D-ribosyl)glycinamide + H+ + 5,6,7,8-Tetrahydrofolate  (cytosol)
   Genes: g.244739.CDS.2565 or g.244739.CDS.2565

8. Phosphoribosylformylglycinamidine Synthase (PRFGS), EC 6.3.5.3
   ATP + N2-Formyl-N1-(5-phospho-D-ribosyl)glycinamide + L-glutamine + H2O -> ADP + 2-(Formamido)-N1-(5-phospho-D-ribosyl)acetamidine + L-glutamate(1-) + H+ + phosphate  (cytosol)
   Genes: g.244739.CDS.2741 and unknown gene and g.244739.CDS.2741

9. phosphoribosylaminoimidazole synthase (PRAIS), EC 6.3.3.1
   ATP + 2-(Formamido)-N1-(5-phospho-D-ribosyl)acetamidine -> ADP + 5-amino-1-(5-phospho-D-ribosyl)imidazole + 2 H+ + phosphate  (cytosol)
   Genes: g.244739.CDS.2223 or g.244739.CDS.2223

10. Phosphoribosylaminoimidazole carboxylase (AIRC4)
   5-amino-1-(5-phospho-D-ribosyl)imidazole + ATP + Bicarbonate -> 5-amino-1-(5-phospho-D-ribosyl)imidazole-4-carboxylate + ADP + H+ + phosphate  (cytosol)
   Genes: g.244739.CDS.1461 and g.244739.CDS.1865

11. phosphoribosylaminoimidazolesuccinocarboxamide synthase (PRASCSi), EC 6.3.2.6
   5-amino-1-(5-phospho-D-ribosyl)imidazole-4-carboxylate + L-aspartate(1-) + ATP -> (S)-2-[5-Amino-1-(5-phospho-D-ribosyl)imidazole-4-carboxamido]succinate + ADP + H+ + phosphate  (cytosol)
   Genes: g.244739.CDS.2414 or g.244739.CDS.2223

12. GAR transformylase-T (GART), EC 2.1.2, 2.1.2.-
   ATP + Formate + N1-(5-Phospho-D-ribosyl)glycinamide -> ADP + N2-Formyl-N1-(5-phospho-D-ribosyl)glycinamide + H+ + phosphate  (cytosol)
   Genes: g.244739.CDS.166

13. Insosine Kinase (INSK), EC 2.7.1.73
   ATP + Inosine -> ADP + H+ + IMP  (cytosol)
   Genes: g.244739.CDS.1661